De Novo Triacylglycerol Biosynthesis TG(20:0/20:3(8Z,11Z,14Z)/24:0) (SMP0076255, PW077271)

Organism: Bos taurus
Category: Metabolic

Description:
A triglyceride (TG, triacylglycerol, TAG, or triacylglyceride) is an ester derived from glycerol and three fatty acids. Triglycerides are the main constituents of body fat in humans and other animals, as well as vegetable fat. They are also present in the blood to enable the bidirectional transference of adipose fat and blood glucose from the liver, and are a major component of human skin oils (Wikipedia). De novo biosynthesis of triglycerides is also known as the phosphatidic acid pathway, and it is mainly associated with the liver and adipose tissue. All membrane-localized enzymes are coloured dark green in the image. First, dihydroxyacetone phosphate (or glycerone phosphate) from glycolysis is used by the cytosolic enzyme glycerol-3-phosphate dehydrogenase [NAD(+)] to synthesize sn-glycerol 3-phosphate. Second, the mitochondrial outer membrane enzyme glycerol-3-phosphate acyltransferase esterifies an acyl-group to the sn-1 position of sn-glycerol 3-phosphate to form 1-acyl-sn-glycerol 3-phosphate (lysophosphatidic acid or LPA). The next three steps are localized to the endoplasmic reticulum membrane. The enzyme 1-acyl-sn-glycerol-3-phosphate acyltransferase converts LPA into phosphatidic acid (1,2-diacyl-sn-glycerol 3-phosphate) by esterifying an acyl-group to the sn-2 position of the glycerol backbone. Next, magnesium-dependent phosphatidate phosphatase catalyzes the conversion of phosphatidic acid into diacylglycerol. Last, the enzyme diacylglycerol O-acyltransferase synthesizes triacylglycerol from diacylglycerol and a fatty acyl-CoA.

Steps:
1. NADH + Dihydroxyacetone phosphate + Hydrogen Ion => NAD + Glycerol 3-phosphate; enzyme: Glycerol-3-phosphate dehydrogenase [NAD(+)], cytoplasmic (GPD1)
2. Eicosanoyl-CoA + Glycerol 3-phosphate => Coenzyme A + LPA(20:0/0:0); enzyme: Dihydroxyacetone phosphate acyltransferase (GNPAT)
3. Transport: LPA(20:0/0:0) [Mitochondrial Outer Membrane] => LPA(20:0/0:0) [Endoplasmic Reticulum Membrane]
4. LPA(20:0/0:0) + Dihomo-gamma-Linolenoyl-CoA => Coenzyme A + PA(20:0/20:3(8Z,11Z,14Z)); enzyme: 1-acyl-sn-glycerol-3-phosphate acyltransferase alpha (AGPAT1)
5. Water + PA(20:0/20:3(8Z,11Z,14Z)) => DG(20:0/20:3(8Z,11Z,14Z)/0:0) + Phosphate; enzyme: Lipin 1 (LPIN1)
6. Tetracosanoyl-CoA + DG(20:0/20:3(8Z,11Z,14Z)/0:0) => Coenzyme A + TG(20:0/20:3(8Z,11Z,14Z)/24:0); enzyme: Diacylglycerol O-acyltransferase 1 (DGAT1)

Linked pathways:
Glycolysis via Dihydroxyacetone phosphate

Proteins:
Glycerol-3-phosphate dehydrogenase [NAD(+)], cytoplasmic (GPD1, Q5EA88); Dihydroxyacetone phosphate acyltransferase (GNPAT, A4IF87); Lipin 1 (LPIN1, E1BPE8); Diacylglycerol O-acyltransferase 1 (DGAT1, Q8MK44); 1-acyl-sn-glycerol-3-phosphate acyltransferase alpha (AGPAT1, Q95JH2)

Metabolites:
Coenzyme A; DG(20:0/20:3(8Z,11Z,14Z)/0:0); Dihomo-gamma-Linolenoyl-CoA; Dihydroxyacetone phosphate; Eicosanoyl-CoA; Glycerol 3-phosphate; Hydrogen Ion; LPA(20:0/0:0); NAD; NADH; PA(20:0/20:3(8Z,11Z,14Z)); Phosphate; TG(20:0/20:3(8Z,11Z,14Z)/24:0); Tetracosanoyl-CoA; Water